One subsystem of Path2Models BMID000000140936, a genome-scale metabolic model of Leptospira borgpetersenii serovar Hardjo-bovis (strain L550): 1 reaction and 1 gene.
The model assigns no subsystems; reactions are grouped by the KEGG pathway of their KEGG reaction, so a group may be only a fragment of its pathway. Arrows are two-way because the pipeline did not curate directions.

1. toluene,NADH:oxygen oxidoreductase (1,2-hydroxylating), EC 1.14.12.11
   H(+) + NADH(2-) + dioxygen + toluene <=> toluene-cis-1,2-dihydrodiol + NAD(+)  (intracellular)
   Genes: LBL_0668

Subsystem: Toluene degradation